EMBL GEMs Treponema socranskii subsp paredis ATCC 35535: Pyruvate metabolism
Organism: Treponema socranskii subsp paredis ATCC 35535
9 reactions and 8 genes.
The model file names no subsystems; reactions are grouped by the subsystem or pathway that their identifiers have in BiGG, VMH, KEGG or MetaCyc, so a group may be only a fragment of its pathway.

- Acetate + ATP <-> Acetyl phosphate + ADP in the cytosol. Acetate kinase (EC 2.7.2.15), encoded by WP_016520887.1.
- Acetyl-CoA + Phosphate <-> Acetyl phosphate + CoA in the cytosol. Phosphotransacetylase (EC 2.3.1.8), encoded by WP_040770004.1.
- Acetate + ATP + CoA -> Acetyl-CoA + AMP + Diphosphate in the cytosol. Acetyl-CoA synthetase (EC 6.2.1.1), encoded by WP_016521119.1.
- Acetol + H+ + NADPH -> (S)-Propane-1,2-diol + NADP+ in the cytosol. Aldose reductase (acetol), no gene assigned.
- L-Lactate <-> D-Lactate in the cytosol. Lactate racemase (EC 5.1.2.1), encoded by WP_016521386.1.
- H+ + Oxaloacetate -> CO2 + Pyruvate in the cytosol. Oxaloacetate decarboxylase (EC 4.1.1.3), encoded by WP_016519886.1 or WP_016521594.1.
- CoA + 2 Flavodoxin semi oxidized + Pyruvate -> Acetyl-CoA + CO2 + 2 Flavodoxin reduced + H+ in the cytosol. Pyruvate synthase, encoded by WP_016521816.1.
- Acetaldehyde + H+ + NADH -> Ethanol + NAD+ in the cytosol. Alcohol dehydrogenase  reverse rxn  acetaldehyde   ethanol (EC 1.1.1.71), encoded by WP_016521338.1.
- Ethanol + NAD+ <-> Acetaldehyde + H+ + NADH in the cytosol. Alcohol dehydrogenase (ethanol) (EC 1.1.1.71), encoded by WP_016521338.1.